One subsystem of ecModel (SysBioChalmers/EnzymeConstrained_humanModels), a genome-scale metabolic model of Homo sapiens: 14 reactions and 26 genes.
The model file names no subsystems; reactions are grouped by the subsystem or pathway that their identifiers have in BiGG, VMH, KEGG or MetaCyc, so a group may be only a fragment of its pathway.

- O2 [cytosol] + tetrahydrobiopterin [cytosol] + tryptophan [cytosol] + 4.12746e-05 prot_P17752 [extracellular] → 4alpha-hydroxytetrahydrobiopterin [cytosol] + 5-hydroxy-L-tryptophan [cytosol]. (No1), encoded by TPH1.
- 5-hydroxy-L-tryptophan [cytosol] + 0.000414594 prot_P20711 [extracellular] → CO2 [cytosol] + serotonin [cytosol]. (No1), encoded by DDC.
- acetyl-CoA [cytosol] + serotonin [cytosol] + 1.0725e-05 prot_Q16613 [extracellular] → CoA [cytosol] + N-acetyl-serotonin [cytosol]. (No1), encoded by AANAT.
- N-acetyl-serotonin [cytosol] + SAM [cytosol] + 3.15657e-06 prot_P46597 [extracellular] → melatonin [cytosol] + SAH [cytosol]. (No1), encoded by ENSG00000196433.
- melatonin + O2 → pmet_HMR_4550 in the cytosol. (arm), encoded by IDO1 or IDO2.
- hydroxide + melatonin → pmet_HMR_4548_REV in the cytosol. (reversible) (arm), encoded by CYP1B1 or CYP1A1 or CYP1A2.
- H2O + O2 + serotonin → pmet_HMR_4558 in the cytosol. (arm), encoded by MAOB or MAOA.
- 6-hydroxymelatonin + H+ → pmet_HMR_4548 in the cytosol. (arm), encoded by CYP1B1 or CYP1A1 or CYP1A2.
- 5-hydroxyindoleacetaldehyde + H2O + NAD+ → pmet_HMR_4559 in the cytosol. (arm), encoded by ALDH3A2 or ALDH2 or ALDH1B1 or ALDH9A1 or ALDH7A1.
- 5-hydroxyindoleacetaldehyde [cytosol] + H2O [cytosol] + O2 [cytosol] + 9.25926e-06 prot_Q06278 [extracellular] → 5-hydroxyindoleacetate [cytosol] + H2O2 [cytosol]. (No1), encoded by AOX1.
- 5-hydroxyindoleacetate [cytosol] + SAM [cytosol] + 3.15657e-06 prot_P46597 [extracellular] → 5-methoxyindoleacetate [cytosol] + SAH [cytosol]. (No1), encoded by ENSG00000196433.
- 5-hydroxyindoleacetaldehyde + H+ + NADPH → pmet_HMR_4561 in the cytosol. (arm), encoded by ADHFE1 or ADH6 or ADH1A or ADH7 or ADH1B or ADH5 or ADH1C.
- 5-hydroxytryptophol + SAM → pmet_HMR_4563 in the cytosol. (arm), encoded by COMT or LRRC51.
- 5-hydroxytryptophol + NADP+ → pmet_HMR_4561_REV in the cytosol. (reversible) (arm), encoded by ADHFE1 or ADH6 or ADH1A or ADH7 or ADH1B or ADH5 or ADH1C.

Subsystem: Serotonin and melatonin biosynthesis